One subsystem of The Consensus Genome-Scale Metabolic Model of Yeast (SystemsBioinformatics/pub-data), a genome-scale metabolic model of Saccharomyces cerevisiae S288C: 19 reactions and 13 genes.

1. aldehyde dehydrogenase (3-aminopropanal, NAD), EC 1.2.1.3
   3-aminopropanal + H2O + NAD → beta-alanine + 2 H+ + NADH  (cytoplasm)
   Genes: HFD1 [YMR110C] or ALD3 [YMR169C] or ALD2 [YMR170C]
   KEGG R00904; MetaNetX MNXR95748

2. aldehyde dehydrogenase (acetaldehyde, NADP), EC 1.2.1.4
   acetaldehyde + H2O + NADP(+) → acetate + 2 H+ + NADPH  (cytoplasm)
   Genes: ALD6 [YPL061W]
   KEGG R00711; MetaNetX MNXR95750

3. aldehyde dehydrogenase (acetylaldehyde, NAD), EC 1.2.1.5
   acetaldehyde + H2O + NAD → acetate + 2 H+ + NADH  (mitochondrion)
   Genes: ALD4 [YOR374W]
   KEGG R00710; MetaNetX MNXR95749

4. aldehyde dehydrogenase (acetylaldehyde, NADP), EC 1.2.1.5
   acetaldehyde + H2O + NADP(+) → acetate + 2 H+ + NADPH  (mitochondrion)
   Genes: ALD5 [YER073W] or ALD4 [YOR374W]
   KEGG R00711; MetaNetX MNXR95750

5. aldehyde dehydrogenase (indole-3-acetaldehyde, NAD), EC 1.2.1.5
   H2O + indol-3-ylacetaldehyde + NAD → 2 H+ + indole-3-acetate + NADH  (mitochondrion)
   Genes: ALD4 [YOR374W]
   KEGG R02678; MetaNetX MNXR95744

6. aldehyde dehydrogenase (indole-3-acetaldehyde, NADP), EC 1.2.1.4
   H2O + indol-3-ylacetaldehyde + NADP(+) → 2 H+ + indole-3-acetate + NADPH  (cytoplasm)
   Genes: ALD6 [YPL061W]
   MetaNetX MNXR95746

7. aldehyde dehydrogenase (indole-3-acetaldehyde, NADP), EC 1.2.1.5
   H2O + indol-3-ylacetaldehyde + NADP(+) → 2 H+ + indole-3-acetate + NADPH  (mitochondrion)
   Genes: ALD5 [YER073W] or ALD4 [YOR374W]
   MetaNetX MNXR95746

8. aldehyde dehydrogenase (phenylacetaldehyde, NAD), EC 1.2.1.3
   H2O + NAD + phenylacetaldehyde → 2 H+ + NADH + phenylacetic acid  (cytoplasm)
   Genes: ALD3 [YMR169C] or ALD2 [YMR170C]
   KEGG R02536; MetaNetX MNXR95743

9. Aminobutyraldehyde dehydrogenase, EC 1.2.1.5
   4-aminobutanal + H2O + NAD → gamma-aminobutyrate + 2 H+ + NADH  (mitochondrion)
   Genes: ALD4 [YOR374W]
   KEGG R02549; MetaNetX MNXR95191

10. ATP phosphoribosyltransferase, EC 2.4.2.17
   ATP + PRPP → 5-phosphoribosyl-ATP + diphosphate  (cytoplasm)
   Genes: HIS1 [YER055C]
   KEGG R01071; MetaNetX MNXR96132

11. phosphoribosyl-ATP pyrophosphatase, EC 1.1.1.23, 3.5.4.19, 3.6.1.31
   5-phosphoribosyl-ATP + H2O → 1-(5-phosphoribosyl)-5'-AMP + diphosphate + H+  (cytoplasm)
   Genes: HIS4 [YCL030C]
   KEGG R04035; MetaNetX MNXR103155

12. phosphoribosyl-AMP cyclohydrolase, EC 1.1.1.23, 3.5.4.19, 3.6.1.31
   1-(5-phosphoribosyl)-5'-AMP + H2O → 1-(5-phospho-D-ribosyl)-5-[(5-phospho-D-ribosylamino)methylideneamino]imidazole-4-carboxamide  (cytoplasm)
   Genes: HIS4 [YCL030C]
   KEGG R04037; MetaNetX MNXR103154

13. 1-(5-phosphoribosyl)-5-[(5-phosphoribosylamino)methylideneamino)imidazole-4-carboxamide isomerase, EC 5.3.1.16
   1-(5-phospho-D-ribosyl)-5-[(5-phospho-D-ribosylamino)methylideneamino]imidazole-4-carboxamide → 5-[(5-phospho-1-deoxy-D-ribulos-1-ylamino)methylideneamino]-1-(5-phospho-D-ribosyl)imidazole-4-carboxamide  (cytoplasm)
   Genes: HIS6 [YIL020C]
   KEGG R04640; MetaNetX MNXR103169

14. Imidazole-glycerol-3-phosphate synthase, EC 2.4.2.-, 4.1.3.-
   5-[(5-phospho-1-deoxy-D-ribulos-1-ylamino)methylideneamino]-1-(5-phospho-D-ribosyl)imidazole-4-carboxamide + L-glutamine → AICAR + D-erythro-1-(imidazol-4-yl)glycerol 3-phosphate + H+ + L-glutamate  (cytoplasm)
   Genes: HIS7 [YBR248C]
   KEGG R04558; MetaNetX MNXR100811

15. imidazoleglycerol-phosphate dehydratase, EC 4.2.1.19
   D-erythro-1-(imidazol-4-yl)glycerol 3-phosphate → 3-(imidazol-4-yl)-2-oxopropyl dihydrogen phosphate + H2O  (cytoplasm)
   Genes: HIS3 [YOR202W]
   KEGG R03457; MetaNetX MNXR100813

16. histidinol-phosphate transaminase, EC 2.6.1.9
   3-(imidazol-4-yl)-2-oxopropyl dihydrogen phosphate + L-glutamate → 2-oxoglutarate + L-histidinol phosphate  (cytoplasm)
   Genes: HIS5 [YIL116W]
   KEGG R03243; MetaNetX MNXR95852

17. histidinol-phosphatase, EC 3.1.3.15
   H2O + L-histidinol phosphate → L-histidinol + phosphate  (cytoplasm)
   Genes: HIS2 [YFR025C]
   KEGG R03013; MetaNetX MNXR100642

18. histidinol dehydrogenase, EC 1.1.1.23, 3.5.4.19, 3.6.1.31
   H2O + L-histidinol + 2 NAD → 3 H+ + L-histidine + 2 NADH  (cytoplasm)
   Genes: HIS4 [YCL030C]
   KEGG R01158; MetaNetX MNXR100587

19. acetaldehyde dehydrogenase, EC 1.2.1.3
   acetaldehyde + H2O + NAD → acetate + 2 H+ + NADH  (cytoplasm)
   Genes: HFD1 [YMR110C] or ALD2 [YMR170C] or ALD5 [YER073W] or ALD4 [YOR374W]
   KEGG R00710; MetaNetX MNXR95749
   Note: NOTES: MetaNetX ID curated (PR #220) | KEGG ID curated (PR #220) | model.S(601,851) curated (PR #222)

Subsystem: Histidine metabolism